One subsystem of TBepi4208 (celawson87/reverseEcology), a genome-scale metabolic model of an organism or community that the file does not name: 27 reactions and 16 genes.
The model file names no subsystems; reactions are grouped by the subsystem or pathway that their identifiers have in BiGG, VMH, KEGG or MetaCyc, so a group may be only a fragment of its pathway.

- Phosphate + H+ + Deoxyguanosine ⇌ Guanine + deoxyribose-1-phosphate in the cytosol. Deoxyguanosine:orthophosphate ribosyltransferase (EC 2.4.2.1, 2.4.2.4), encoded by TBepi4208_CDS_748.
- PRPP + Guanine → PPi + GMP in the cytosol. GMP:pyrophosphate phosphoribosyltransferase (EC 2.4.2.22, 2.4.2.7, 2.4.2.8), encoded by TBepi4208_CDS_359.
- ATP + GMP ⇌ ADP + GDP in the cytosol. ATP:(d)GMP phosphotransferase (EC 2.7.4.8), encoded by TBepi4208_CDS_54.
- Phosphate + H+ + Guanosine ⇌ Guanine + Ribose 1-phosphate in the cytosol. guanosine:orthophosphate ribosyltransferase (EC 2.4.2.1, 2.4.2.15), encoded by TBepi4208_CDS_748.
- Phosphate + H+ + Xanthosine ⇌ XAN + Ribose 1-phosphate in the cytosol. Xanthosine:orthophosphate ribosyltransferase (EC 2.4.2.-, 2.4.2.1), encoded by TBepi4208_CDS_748.
- PRPP + XAN → PPi + XMP in the cytosol. XMP:pyrophosphate phosphoribosyltransferase (EC 2.4.2.22, 2.4.2.8), encoded by TBepi4208_CDS_359.
- H2O + ATP + L-Glutamine + XMP → PPi + AMP + L-Glutamate + H+ + GMP in the cytosol. Xanthosine-5'-phosphate:L-glutamine amido-ligase (AMP-forming) (EC 6.3.5.2), encoded by TBepi4208_CDS_717.
- H2O + NAD + IMP ⇌ NADH + H+ + XMP in the cytosol. IMP:NAD+ oxidoreductase (EC 1.1.1.205), encoded by TBepi4208_CDS_716 or TBepi4208_CDS_715 or TBepi4208_CDS_799.
- Phosphate + H+ + Adenosine ⇌ Adenine + Ribose 1-phosphate in the cytosol. Adenosine:orthophosphate ribosyltransferase (EC 2.4.2.1), encoded by TBepi4208_CDS_748.
- Phosphate + H+ + Deoxyadenosine ⇌ Adenine + deoxyribose-1-phosphate in the cytosol. Deoxyadenosine:orthophosphate ribosyltransferase (EC 2.4.2.1), encoded by TBepi4208_CDS_748.
- Phosphate + H+ + Deoxyinosine ⇌ HYXN + deoxyribose-1-phosphate in the cytosol. Deoxyinosine:orthophosphate ribosyltransferase (EC 2.4.2.1, 2.4.2.4), encoded by TBepi4208_CDS_748.
- PRPP + HYXN → PPi + IMP in the cytosol. IMP:pyrophosphate phosphoribosyltransferase (EC 2.4.2.8), encoded by TBepi4208_CDS_359.
- H2O + IMP ⇌ FAICAR in the cytosol. IMP 1,2-hydrolase (decyclizing) (EC 2.1.2.3, 3.5.4.10), encoded by TBepi4208_CDS_345 and TBepi4208_CDS_345.
- 10-Formyltetrahydrofolate + AICAR ⇌ Tetrahydrofolate + FAICAR in the cytosol. 10-Formyltetrahydrofolate:5'-phosphoribosyl-5-amino-4- (EC 2.1.2.3), encoded by TBepi4208_CDS_345 and TBepi4208_CDS_345.
- 10-Formyltetrahydrofolate + GAR ⇌ H+ + Tetrahydrofolate + N-Formyl-GAR in the cytosol. 10-Formyltetrahydrofolate:5'-phosphoribosylglycinamide (EC 2.1.2.2), encoded by TBepi4208_CDS_344.
- GTP + L-Aspartate + IMP → Phosphate + GDP + 2 H+ + Adenylosuccinate in the cytosol. IMP:L-aspartate ligase (GDP-forming) (EC 6.3.4.4), encoded by TBepi4208_CDS_371.
- Phosphate + H+ + Inosine ⇌ HYXN + Ribose 1-phosphate in the cytosol. inosine:orthophosphate ribosyltransferase (EC 2.4.2.1, 2.4.2.15), encoded by TBepi4208_CDS_748.
- H2O + H+ + Deoxyadenosine → NH3 + Deoxyinosine in the cytosol. Deoxyadenosine aminohydrolase (EC 3.5.4.4), encoded by TBepi4208_CDS_743.
- ATP + dADP ⇌ ADP + dATP in the cytosol. ATP:nucleoside-diphosphate phosphatransferase (EC 2.7.4.6), encoded by TBepi4208_CDS_327.
- ATP + GTP ⇌ AMP + Guanosine 5'-triphosphate,3'-diphosphate in the cytosol. ATP:GTP 3'-pyrophosphotransferase (EC 2.7.6.5), encoded by TBepi4208_CDS_768.
- ATP + Adenosine ⇌ ADP + AMP in the cytosol. ATP:adenosine 5'-phosphotransferase (EC 2.7.1.20, 2.7.1.74), encoded by TBepi4208_CDS_535.
- H2O + H+ + Adenosine → NH3 + Inosine in the cytosol. Adenosine aminohydrolase (EC 3.5.4.4), encoded by TBepi4208_CDS_743.
- ATP + IDP ⇌ ADP + ITP in the cytosol. ATP:nucleoside-diphosphate phosphatransferase (EC 2.7.4.6), encoded by TBepi4208_CDS_327.
- H+ + 5'-Phosphoribosyl-4-carboxy-5-aminoimidazole → CO2 + AIR in the cytosol. 1-(5-Phospho-D-ribosyl)-5-amino-4-imidazolecarboxylate carboxy-lyase (EC 4.1.1.21), encoded by TBepi4208_CDS_754 or TBepi4208_CDS_755.
- ATP + dGMP ⇌ ADP + dGDP in the cytosol. ATP:(d)GMP phosphotransferase (EC 2.7.4.12, 2.7.4.8), encoded by TBepi4208_CDS_54.
- ATP + dGDP ⇌ ADP + dGTP in the cytosol. ATP:nucleoside-diphosphate phosphatransferase (EC 2.7.4.6), encoded by TBepi4208_CDS_327.
- ATP + GDP ⇌ ADP + GTP in the cytosol. ATP:nucleoside-diphosphate phosphatransferase (EC 2.7.4.6), encoded by TBepi4208_CDS_327.

Subsystem: Purine metabolism